2862_or_mb1_mdr_rdr_dp_mb2_lib_bz_fix (JorgeAEP/JorgeEspejel_MasterThesis): Aromatic Compound degradation
Organism: an organism or community that the file does not name
5 reactions and 1 gene.
The model file names no subsystems; reactions are grouped by the subsystem or pathway that their identifiers have in BiGG, VMH, KEGG or MetaCyc, so a group may be only a fragment of its pathway.

- ATP + Benzoate + CoA + 4 H+ → AMP + Benzoyl-CoA + Diphosphate in the cytosol. Benzoate CoA ligase (EC 6.2.1.25), encoded by KJDHPH_02398.
- CoA + 4 H+ + O-Succinylbenzoyl-CoA ⇌ Benzoyl-CoA + Succinyl-CoA in the cytosol. Benzoylsuccinyl-CoA thiolase, no gene assigned.
- Benzoate + 4 H+ + Succinyl-CoA ⇌ Benzoyl-CoA + Succinate in the cytosol. Succinyl:benzoate CoA transferase, no gene assigned.
- 4-Hydroxybenzoate + Succinyl-CoA ⇌ 4 hydroxybenoyl CoA + Succinate in the cytosol. Succinyl:4-hydroxybenzoate CoA transferase, no gene assigned.
- 4-Hydroxybenzoate + ATP + CoA → 4 hydroxybenoyl CoA + AMP + Diphosphate in the cytosol. 4-hydroxybenzoate--coenzyme A ligase (EC 6.2.1.27), encoded by KJDHPH_02398.